Tetracycline biosynthesis in Propionibacterium acidifaciens
Subsystem of 556499.3 (emmamglass/ProbioticsAndWomensHealth), a genome-scale metabolic model of Propionibacterium acidifaciens. It holds 3 reactions and 2 genes.
The model file names no subsystems; reactions are grouped by the subsystem or pathway that their identifiers have in BiGG, VMH, KEGG or MetaCyc, so a group may be only a fragment of its pathway.
Gene identifiers with a prefix, such as kau:B6264_18530, appear to be sequence matches in KEGG and can belong to other species.

1. S-adenosyl-L-methionine:4-amino-anhydrotetracycline N-methyltransferase (rxn16053_c), EC 2.1.1.-
   4-Dedimethyl-6-dehydro-anhydrotetracycline + 2 S-Adenosyl-L-methionine => 2 S-Adenosyl-homocysteine + Anhydrotetracycline + 2 H+  (cytosol)
   Genes: kau:B6264_18530

2. S-adenosyl-L-methionine:4-aminoanhydrochlortetracycline N-methyltransferase (rxn16062_c), EC 2.1.1.-
   4-Aminoanhydro-7-chlorotetracycline + 2 S-Adenosyl-L-methionine => Anhydro-7-chlorotetracycline + 2 S-Adenosyl-homocysteine + 2 H+  (cytosol)
   Genes: kau:B6264_18530

3. S-adenosyl-L-methionine:pretetramid C-methyltransferase (rxn16051_c), EC 2.1.1.-, 2.1.1.M31
   1,3,10,11,12-pentahydroxytetracene-2-carboxamide + S-Adenosyl-L-methionine => 6-Methylpretetramide + S-Adenosyl-homocysteine + H+  (cytosol)
   Genes: shy:SHJG_3677